# De Novo Triacylglycerol Biosynthesis TG(18:2(9Z,12Z)/22:6(4Z,7Z,10Z,13Z,16Z,19Z)/20:4(5Z,8Z,11Z,14Z)) (SMP0156815, PW158484)

Organism: Bos taurus
Category: Metabolite Pathway / Metabolic
Propagated by homology from SMP0024414

## Description
A triglyceride (TG, triacylglycerol, TAG, or triacylglyceride) is an ester derived from glycerol and three fatty acids. Triglycerides are the main constituents of body fat in humans and other animals, as well as vegetable fat. They are also present in the blood to enable the bidirectional transference of adipose fat and blood glucose from the liver, and are a major component of human skin oils. (Wikipedia) De novo biosynthesis of triglycerides is also known as the phosphatidic acid pathway, and it is mainly associated with the liver and adipose tissue. All membrane-localized enzymes are coloured dark green in the image. First, dihydroxyacetone phosphate (or glycerone phosphate) from glycolysis is used by the cytosolic enzyme glycerol-3-phosphate dehydrogenase [NAD(+)] to synthesize sn-glycerol 3-phosphate. Second, the mitochondrial outer membrane enzyme glycerol-3-phosphate acyltransferase esterifies an acyl-group to the sn-1 position of sn-glycerol 3-phosphate to form 1-acyl-sn-glycerol 3-phosphate (lysophosphatidic acid or LPA). The next three steps are localized to the endoplasmic reticulum membrane. The enzyme 1-acyl-sn-glycerol-3-phosphate acyltransferase converts LPA into phosphatidic acid (1,2-diacyl-sn-glycerol 3-phosphate) by esterifying an acyl-group to the sn-2 position of the glycerol backbone. Next, magnesium-dependent phosphatidate phosphatase catalyzes the conversion of phosphatidic acid into diacylglycerol. Last, the enzyme diacylglycerol O-acyltransferase synthesizes triacylglycerol from diacylglycerol and a fatty acyl-CoA.

## Reactions among these elements
1. Dihydroxyacetone phosphate + NADH => Glycerol 3-phosphate + NAD; catalysed by Glycerol-3-phosphate dehydrogenase [NAD(+)], cytoplasmic (GPD1)
2. Linoleoyl-CoA + Glycerol 3-phosphate => Coenzyme A + LysoPA(18:2(9Z,12Z)/0:0); catalysed by Glycerol-3-phosphate acyltransferase (GNPAT), glycerol-3-phosphate acyltransferase
3. LysoPA(18:2(9Z,12Z)/0:0) + Docosahexaenoyl-CoA => Coenzyme A + PA(18:2(9Z,12Z)/22:6(4Z,7Z,10Z,13Z,16Z,19Z)); catalysed by 1-Acyl-sn-glycerol-3-phosphate acyltransferase (AGPAT1)
4. PA(18:2(9Z,12Z)/22:6(4Z,7Z,10Z,13Z,16Z,19Z)) + Water => DG(18:2(9Z,12Z)/22:6(4Z,7Z,10Z,13Z,16Z,19Z)/0:0) + Phosphate; catalysed by Phosphatidate phosphatase
5. DG(18:2(9Z,12Z)/22:6(4Z,7Z,10Z,13Z,16Z,19Z)/0:0) + Arachidonyl-CoA => TG(18:2(9Z,12Z)/22:6(4Z,7Z,10Z,13Z,16Z,19Z)/20:4(5Z,8Z,11Z,14Z)) + Coenzyme A; catalysed by Diacylglycerol O-acyltransferase

## Proteins
Glycerol-3-phosphate dehydrogenase [NAD(+)], cytoplasmic (GPD1, Q5EA88)

## Metabolites
Arachidonyl-CoA; Coenzyme A; DG(18:2(9Z,12Z)/22:6(4Z,7Z,10Z,13Z,16Z,19Z)/0:0); Dihydroxyacetone phosphate; Docosahexaenoyl-CoA; Glycerol 3-phosphate; Hydrogen Ion; Linoleoyl-CoA; LysoPA(18:2(9Z,12Z)/0:0); NAD; NADH; PA(18:2(9Z,12Z)/22:6(4Z,7Z,10Z,13Z,16Z,19Z)); Phosphate; TG(18:2(9Z,12Z)/22:6(4Z,7Z,10Z,13Z,16Z,19Z)/20:4(5Z,8Z,11Z,14Z)); Water

## References
PMID 16305752, PMID 16276094, PMID 11860120, PMID 19393038, PMID 11827942, PMID 12077321